A KEGG organism pathway
Organism: Burkholderia sp. KJ006 (Prokaryotes > Bacteria > Betaproteobacteria > Burkholderia)
Derived from the reference map by orthology, which does not show that the pathway is active here.

[Reaction sequence 1]
1) Acetyl-CoA <=> Acetyl phosphate. Acetyl-CoA + Orthophosphate <=> CoA + Acetyl phosphate (R00230, EC 2.3.1.8). Catalysed by phosphate acetyltransferase: MYA_4979.
2) Acetyl phosphate <=> Acetate. ATP + Acetate <=> ADP + Acetyl phosphate (R00315, EC 2.7.2.1). Catalysed by acetate kinase: MYA_4978, MYA_5691.

[Reaction sequence 2 (genes listed for only part of it)]
1) Acetyl-CoA => Pyruvate. Reaction R01196 or R10866. No gene is listed for this step.
2) Pyruvate => Phosphoenolpyruvate. ATP + Pyruvate + H2O <=> AMP + Phosphoenolpyruvate + Orthophosphate (R00199, EC 2.7.9.2). Catalysed by pyruvate, water dikinase: MYA_1785.
3) Phosphoenolpyruvate => Oxaloacetate. Orthophosphate + Oxaloacetate <=> H2O + Phosphoenolpyruvate + CO2 (R00345, EC 4.1.1.31). Catalysed by phosphoenolpyruvate carboxylase: MYA_2198.
4) Oxaloacetate => (S)-Malate. (S)-Malate + NAD+ <=> Oxaloacetate + NADH + H+ (R00342, EC 1.1.1.37). Catalysed by malate dehydrogenase: MYA_4051, MYA_3423.
5) (S)-Malate <=> Fumarate. (S)-Malate <=> Fumarate + H2O (R01082, EC 4.2.1.2). Catalysed by fumarate hydratase, class I: MYA_1987; fumarate hydratase, class II: MYA_0982.
6) Fumarate <=> Succinate. Quinone + Succinate <=> Hydroquinone + Fumarate (R02164, EC 1.3.5.1). Catalysed by succinate dehydrogenase flavoprotein subunit: MYA_4055; succinate dehydrogenase iron-sulfur subunit: MYA_4056, MYA_5334; succinate dehydrogenase cytochrome b subunit: MYA_4053; succinate dehydrogenase membrane anchor subunit: MYA_4054.
7) Succinate => Succinyl-CoA. ATP + Succinate + CoA <=> ADP + Orthophosphate + Succinyl-CoA (R00405, EC 6.2.1.5). Catalysed by succinyl-CoA synthetase alpha subunit: MYA_2412; succinyl-CoA synthetase beta subunit: MYA_2413.
8) Succinyl-CoA => 2-Oxoglutarate. Reaction R01197. No gene is listed for this step.
9) 2-Oxoglutarate => Isocitrate. Isocitrate + NADP+ <=> 2-Oxoglutarate + CO2 + NADPH + H+ (R00267, EC 1.1.1.42). Catalysed by isocitrate dehydrogenase: MYA_2288, MYA_2289.
10) Isocitrate => cis-Aconitate. Isocitrate <=> cis-Aconitate + H2O (R01900, EC 4.2.1.3). Catalysed by aconitate hydratase: MYA_4047; aconitate hydratase 2 / 2-methylisocitrate dehydratase: MYA_5230.
11) cis-Aconitate => Citrate. Citrate <=> cis-Aconitate + H2O (R01325, EC 4.2.1.3). Catalysed by aconitate hydratase: MYA_4047; aconitate hydratase 2 / 2-methylisocitrate dehydratase: MYA_5230.
12) Citrate => (3S)-Citryl-CoA. Reaction R01322. No gene is listed for this step.
13) (3S)-Citryl-CoA => Oxaloacetate + Acetyl-CoA. Reaction R00354. No gene is listed for this step.

[Further reactions]
* Acetyl-CoA => Malonyl-CoA. ATP + Acetyl-CoA + HCO3- <=> ADP + Orthophosphate + Malonyl-CoA (R00742, EC 6.4.1.2). Catalysed by acetyl-CoA carboxylase, biotin carboxylase subunit: MYA_3513, MYA_0520; acetyl-CoA carboxylase carboxyl transferase subunit alpha: MYA_1860; acetyl-CoA carboxylase carboxyl transferase subunit beta: MYA_4694; acetyl-CoA carboxylase biotin carboxyl carrier protein: MYA_0521, MYA_3514.
* Acetoacetyl-CoA => Acetyl-CoA. 2 Acetyl-CoA <=> CoA + Acetoacetyl-CoA (R00238, EC 2.3.1.9). Catalysed by acetyl-CoA C-acetyltransferase: MYA_1579, MYA_3697, MYA_5109, MYA_1705, MYA_2534.
* 10-Formyltetrahydrofolate => 5,10-Methenyltetrahydrofolate. 5,10-Methenyltetrahydrofolate + H2O <=> 10-Formyltetrahydrofolate + H+ (R01655, EC 3.5.4.9). Catalysed by methylenetetrahydrofolate dehydrogenase (NADP+) / methenyltetrahydrofolate cyclohydrolase: MYA_1925.
* 5,10-Methenyltetrahydrofolate => 5,10-Methylenetetrahydrofolate. 5,10-Methylenetetrahydrofolate + NADP+ <=> 5,10-Methenyltetrahydrofolate + NADPH (R01220, EC 1.5.1.5). Catalysed by methylenetetrahydrofolate dehydrogenase (NADP+) / methenyltetrahydrofolate cyclohydrolase: MYA_1925.
* 5,10-Methylenetetrahydrofolate => 5-Methyltetrahydrofolate. 5-Methyltetrahydrofolate + NAD+ <=> 5,10-Methylenetetrahydrofolate + NADH + H+ (R07168, EC 1.5.1.54). Catalysed by methylenetetrahydrofolate reductase (NADH): MYA_0198.
* Acetate => Acetyl-CoA. ATP + Acetate + CoA <=> AMP + Diphosphate + Acetyl-CoA (R00235, EC 6.2.1.1). Catalysed by acetyl-CoA synthetase: MYA_1983, MYA_2950, MYA_5107, MYA_5963.

The pathway described above: Carbon fixation pathways in prokaryotes - Burkholderia sp. KJ006
KEGG pathway buk00720
Class: Metabolism > Energy metabolism

[Modules complete in this genome]
* Phosphate acetyltransferase-acetate kinase pathway, acetyl-CoA => acetate (M00579)
